Channel-type facilitator in an organism or community that the file does not name
Subsystem of NP_bin_25_pep (JianfengLiu1/Biohydrogen_GEMs_iMeta), a genome-scale metabolic model of an organism or community that the file does not name. It holds 2 reactions and 1 gene.
The model file names no subsystems; reactions are grouped by the subsystem or pathway that their identifiers have in BiGG, VMH, KEGG or MetaCyc, so a group may be only a fragment of its pathway.

- Zinc [extracellular space] → Zinc [cytosol]. Cation Diffusion Facilitator (Cdf) Tcdb:2.A.4.2.3, encoded by NP_bin_25_GM000427.
Boundary reactions, cytosol, both ways: Nitrite.